refData_noConstraints (opencobra/cobratoolbox): O-glycan synthesis
Organism: Homo sapiens
15 reactions and 23 genes.

1. GalNAc transferase, Golgi apparatus, EC 2.4.1.41
   UDP-N-acetyl-D-galactosamine(2-) + protein-linked serine or threonine residue (O-glycosylation site) => H+ + UDP + Tn antigen  (Golgi apparatus)
   Genes: (GALNT8) or (GALNT12) or (GALNT1) or (GALNT9) or (GALNT4) or (GALNT10) or (GALNT13) or (GALNT6) or (GALNT15) or (GALNT5) or (GALNT10) or (GALNT2) or (GALNT7) or (GALNT8) or (GALNT14) or (GALNT11) or (GALNT3)
   Evidence: PMID 10767557, 12417297, 12507512, 12634319, 15147861, 9765313

2. Core 3 beta-GlcNAc-transferase, Golgi apparatus, EC 2.4.1.147
   UDP-N-acetyl-alpha-D-glucosamine(2-) + Tn antigen => H+ + UDP + Core 3  (Golgi apparatus)
   Genes: B3GNT6
   Evidence: PMID 11821425

3. Core 4 beta6-GalNAc-transferase, Golgi apparatus, EC 2.4.1.148
   UDP-N-acetyl-alpha-D-glucosamine(2-) + Core 3 => H+ + UDP + Core 4  (Golgi apparatus)
   Genes: GCNT3
   Evidence: PMID 9915862

4. Core 5 alpha-GalNAc-transferase, Golgi apparatus
   UDP-N-acetyl-D-galactosamine(2-) + Tn antigen => H+ + UDP + Core 5  (Golgi apparatus)
   Note: EC 2.4.1.- NCD

5. Core 6 beta-GlcNAc-transferase A, Golgi apparatus, EC 2.4.1.102
   UDP-N-acetyl-alpha-D-glucosamine(2-) + Tn antigen => H+ + UDP + Core 6  (Golgi apparatus)
   Genes: GCNT1
   Evidence: PMID 9915862

6. N-acetylgalactosamine 4-beta-galactosyltransferase, Golgi apparatus
   UDP-D-galactose(2-) + Core 6 => H+ + UDP + F1alpha  (Golgi apparatus)
   Note: EC 2.4.1.- NCD

7. Core 7 alpha-GalNAc-transferase, Golgi apparatus
   UDP-N-acetyl-D-galactosamine(2-) + Tn antigen => H+ + UDP + Core 7  (Golgi apparatus)
   Note: EC 2.4.1.- NCD

8. N-acetylgalactosamine 3-alpha-galactosyltransferase, Golgi apparatus
   UDP-D-galactose(2-) + Tn antigen => H+ + UDP + Core 8  (Golgi apparatus)
   Note: EC 2.4.1.- NCD

9. N-acetylgalactosamine 3-beta-galactosyltransferase, Golgi apparatus, EC 2.4.1.122
   UDP-D-galactose(2-) + Tn antigen => H+ + UDP + T antigen (core 1)  (Golgi apparatus)
   Genes: C1GALT1
   Evidence: PMID 11677243

10. alpha 1,4-N-acetylglucosaminyltransferase, Golgi apparatus
   T antigen (core 1) + UDP-N-acetyl-alpha-D-glucosamine(2-) => H+ + UDP + GlcNAc-alpha-1,4-Core 1  (Golgi apparatus)
   Genes: A4GNT
   Evidence: PMID 10430883
   Note: EC 2.4.1.- NCD

11. Core 2 acetylglucosaminyltransferase, Golgi apparatus, EC 2.4.1.102
   T antigen (core 1) + UDP-N-acetyl-alpha-D-glucosamine(2-) => H+ + UDP + Core 2  (Golgi apparatus)
   Genes: (GCNT3) or (GCNT1) or (GCNT4)
   Evidence: PMID 10753916, 9915862

12. alpha 1,4-N-acetylglucosaminyltransferase, Golgi apparatus
   UDP-N-acetyl-alpha-D-glucosamine(2-) + Core 2 => H+ + UDP + GlcNAc-alpha-1,4-Core 2  (Golgi apparatus)
   Genes: A4GNT
   Evidence: PMID 10430883
   Note: EC 2.4.1.- NCD

13. beta-galactoside alpha-2,3-sialyltransferase (T antigen), EC 2.4.99.4
   T antigen (core 1) + CMP-N-acetyl-beta-neuraminate(2-) => H+ + CMP + sialyl-T antigen  (Golgi apparatus)
   Genes: (ST3GAL1) or (ST3GAL1)
   Evidence: PMID 10504389, 8027041

14. alpha-N-acetylgalactosaminide alpha-2,6-sialyltransferase, EC 2.4.99.3
   CMP-N-acetyl-beta-neuraminate(2-) + sialyl-T antigen => H+ + CMP + disialyl-T antigen  (Golgi apparatus)
   Genes: ST6GALNAC1
   Evidence: PMID 10536037

15. alpha-N-acetylgalactosaminide alpha-2,6-sialyltransferase, EC 2.4.99.3
   CMP-N-acetyl-beta-neuraminate(2-) + Tn antigen => H+ + CMP + sialyl-Tn antigen  (Golgi apparatus)
   Genes: ST6GALNAC1

Genes: A4GNT, GCNT3, GCNT1, GCNT4, B3GNT6, GALNT8, GALNT12, GALNT1, GALNT9, GALNT4, GALNT10, GALNT13, GALNT6, GALNT15, GALNT5, GALNT2, GALNT7, GALNT14, GALNT11, GALNT3, C1GALT1, ST6GALNAC1, ST3GAL1